# Chloroalkane and chloroalkene degradation - Aquimarina sp. AD10
KEGG pathway aqd00625
Organism: Aquimarina sp. AD10 (Prokaryotes > Bacteria > Bacteroidota > Aquimarina)
The steps and any description are KEGG's general ones. This genome's genes are matched to them by orthology.
Only part of this genome's gene assignments is listed here.
Class: Metabolism > Xenobiotics biodegradation and metabolism

[Reactions]
1,2-Dichloroethane => 2-Chloroethanol. 1,2-Dichloroethane + H2O <=> 2-Chloroethanol + Hydrochloric acid (R05284, EC 3.8.1.5). Catalysed by haloalkane dehalogenase: D1816_20130.
trans-1,3-Dichloropropene => trans-3-Chloro-2-propene-1-ol. trans-1,3-Dichloropropene + H2O <=> trans-3-Chloro-2-propene-1-ol + Hydrochloric acid (R05367, EC 3.8.1.5). Catalysed by haloalkane dehalogenase: D1816_20130.
cis-1,3-Dichloropropene => cis-3-Chloro-2-propene-1-ol. cis-1,3-Dichloropropene + H2O <=> cis-3-Chloro-2-propene-1-ol + Hydrochloric acid (R05368, EC 3.8.1.5). Catalysed by haloalkane dehalogenase: D1816_20130.
